SRR9222456.asm1 (Gibbons-Lab/2021_microbiome_course_data): Purine metabolism
Organism: an organism or community that the file does not name
12 reactions and 10 genes.
The model file names no subsystems; reactions are grouped by the subsystem or pathway that their identifiers have in BiGG, VMH, KEGG or MetaCyc, so a group may be only a fragment of its pathway.

- DGDP + H+ + Phosphoenolpyruvate → DGTP + Pyruvate in the cytosol. DGTP:pyruvate 2-O-phosphotransferase, cytosol (EC 2.7.1.40), encoded by k79_45_12.
- ATP + Reduced FMN → DATP + FMN C17H19N4O9P + H2O in the cytosol. ANTDR, encoded by k79_138_38.
- ADP + ATP + 4 H+ → P1,P3-Bis(5-adenosyl) triphosphate + Diphosphate in the cytosol. AP3S, encoded by k79_27_18.
- H2O + P1,P3-Bis(5-adenosyl) triphosphate → ADP + AMP + 5 H+ in the cytosol. TPHAP, no gene assigned.
- ATP + Deoxyadenosine → ADP + DAMP + H+ in the cytosol. Deoxyadenosine kinase (EC 2.7.1.145, 2.7.1.74, 2.7.1.76), encoded by k79_128_57 or k79_70_19.
- ATP + Deoxyguanosine → ADP + DGMP + H+ in the cytosol. Deoxyguanosine kinase (EC 2.7.1.113, 2.7.1.145, 2.7.1.74), encoded by k79_128_57 or k79_143_64 or k79_70_18.
- ATP + GTP + 6 H+ → AMP + PppGpp in the cytosol. GDPDPKE, encoded by k79_143_145 or k79_82_3.
- H2O + PppGpp → 8 H+ + Phosphate + Guanosine 3',5'-bis(diphosphate) in the cytosol. GDTPR, encoded by k79_63_33 or k79_82_3.
- H2O + PppGpp → GTP + 7 H+ + Diphosphate in the cytosol. PPGPPDPE, encoded by k79_143_145.
- 2-Deoxy-D-ribose 1-phosphate + 2 H+ ⇌ 2-deoxy-alpha-D-ribose 1-phosphate in the cytosol. R1PI, no gene assigned.
- Reduced FMN + GTP → DGTP + FMN C17H19N4O9P + H2O in the cytosol. RNTR2_2, encoded by k79_138_38.
- DADP + H+ + Phosphoenolpyruvate → DATP + Pyruvate in the cytosol. DATP:pyruvate O2-phosphotransferase Purine metabolism EC:2.7.1.40, encoded by k79_45_12.